Cardiolipin Biosynthesis CL(i-12:0/25:0/25:0/a-25:0) (SMP0288271)

Organism: Homo sapiens
Category: Metabolic

Description:
Cardiolipin (CL) is an important component of the inner mitochondrial membrane where it constitutes about 20% of the total lipid composition. It is essential for the optimal function of numerous enzymes that are involved in mitochondrial energy metabolism (Wikipedia). Cardiolipin biosynthesis occurs mainly in the mitochondria, but there also exists an alternative synthesis route for CDP-diacylglycerol that takes place in the endoplasmic reticulum. This second route may supplement this pathway. All membrane-localized enzymes are coloured dark green in the image. First, dihydroxyacetone phosphate (or glycerone phosphate) from glycolysis is used by the cytosolic enzyme glycerol-3-phosphate dehydrogenase [NAD(+)] to synthesize sn-glycerol 3-phosphate. Second, the mitochondrial outer membrane enzyme glycerol-3-phosphate acyltransferase esterifies an acyl-group to the sn-1 position of sn-glycerol 3-phosphate to form 1-acyl-sn-glycerol 3-phosphate (lysophosphatidic acid or LPA). Third, the enzyme 1-acyl-sn-glycerol-3-phosphate acyltransferase converts LPA into phosphatidic acid (PA or 1,2-diacyl-sn-glycerol 3-phosphate) by esterifying an acyl-group to the sn-2 position of the glycerol backbone. PA is then transferred to the inner mitochondrial membrane to continue cardiolipin synthesis. Fourth, magnesium-dependent phosphatidate cytidylyltransferase catalyzes the conversion of PA into CDP-diacylglycerol. Fifth, CDP-diacylglycerol--glycerol-3-phosphate 3-phosphatidyltransferase synthesizes phosphatidylglycerophosphate (PGP). Sixth, phosphatidylglycerophosphatase and protein-tyrosine phosphatase dephosphorylates PGP to form phosphatidylglycerol (PG). Last, cardiolipin synthase catalyzes the synthesis of cardiolipin by transferring a phosphatidyl group from a second CDP-diacylglycerol to PG. It requires a divalent metal cation cofactor.

Reactions among these elements:
1. Dihydroxyacetone phosphate + NADH => Glycerol 3-phosphate + NAD; catalyst: Glycerol-3-phosphate dehydrogenase [NAD(+)], cytoplasmic (GPD1)
2. Isododecanoyl-CoA + Glycerol 3-phosphate => Coenzyme A + LysoPA(i-12:0/0:0); catalyst: Glycerol-3-phosphate acyltransferase (GPAM)

Proteins:
Glycerol-3-phosphate dehydrogenase [NAD(+)], cytoplasmic (GPD1, P21695); 1-Acyl-sn-glycerol-3-phosphate acyltransferase epsilon (AGPAT5, Q9NUQ2); Phosphatidate cytidylyltransferase 2 (CDS2, O95674); CDP-diacylglycerol--glycerol-3-phosphate 3-phosphatidyltransferase, mitochondrial (PGS1, Q32NB8); Phosphatidylglycerophosphatase and protein-tyrosine phosphatase 1 (PTPMT1, Q8WUK0); Cardiolipin synthase (CRLS1, Q9UJA2); Glycerol-3-phosphate acyltransferase

Genes in the diagram:
GPAM

Metabolites:
Coenzyme A; Cytidine monophosphate; Cytidine triphosphate; Dihydroxyacetone phosphate; Glycerol 3-phosphate; Hydrogen Ion; Isododecanoyl-CoA; LysoPA(i-12:0/0:0); NAD; NADH; Pentacosanoyl-CoA; PG(16:0/16:0); Phosphate; Pyrophosphate; Water

References:
PMID 16678169, PMID 21173190, PMID 22409430, PMID 18238778, PMID 16460752, PMID 24549054, PMID 7772607, PMID 14702039, PMID 17974005